Caccosoma_faecigallinarum_corn_gapFilled_adapted (ParkinsonLab/Chicken_microbiome): EXC-STARCH-N27
Organism: an organism or community that the file does not name
10 reactions and 30 genes.

1. ATP phosphohydrolase (protein-secreting) (rxn00062_c0), EC 7.6.2.2, 3.6.3.44
   H2O + ATP → ADP + Phosphate + H+  (cytosol)
   Genes: (k141_132_3515_5284 or k141_134_6224_5421 or k141_162_16207_15494 or k141_199_5988_7712 or k141_202_6340_8151 or k141_208_12600_11887 or k141_213_19413_17674 or k141_213_21146_19425 or k141_214_734_2221 or k141_214_3105_4895 or k141_217_15070_14303 or k141_218_7628_9055 or k141_218_45076_46629 or k141_94_1377_2699) and (k141_141_807_2654 or k141_188_12712_11009 or k141_199_7780_9540 or k141_206_8292_9827 or k141_218_116250_118016 or k141_218_118235_119749) and k141_145_2397_3824 and k141_145_4782_6137 and (k141_153_7100_5985 or k141_206_27207_27953 or k141_218_6400_7536) and k141_178_9193_10563 and k141_198_3295_485 and k141_199_19614_20705

2. alpha-amylase (rxn09952_c0), EC 3.2.1.1
   Starch ⇌ Dextrin  (cytosol)
   Genes: k141_113_11711_13195

3. Pullulanase (exo, acting on n27-Starch with 3 alpha1-4 bonds) (rxn90043_c0), EC 3.2.1.41, 3.2.1.69
   3 H2O + starch (n=27, 3xalpha1-6, 23xalpha1-4)-e0 → 2 Amylotriose + Maltotridecaose-e0 + Maltooctaose-e0  (extracellular space)
   Genes: k141_113_2508_502

4. ATP phosphohydrolase (disaccharide-importing) (rxn05608_c0), EC 7.5.2.1, 3.6.3.19
   H2O [cytosol] + ATP [cytosol] + Amylotriose [extracellular space] → ADP [cytosol] + Phosphate [cytosol] + H+ [cytosol] + Amylotriose [cytosol]
   Genes: (k141_153_7100_5985 or k141_218_6400_7536) and k141_199_19614_20705

5. alpha or beta glcosidase (acting on maltooctaose) (rxn90035_c0), EC 3.2.1.1
   3 H2O + Maltooctaose-e0 → 4 Maltose  (extracellular space)
   Genes: k141_113_11711_13195

6. Maltose-ABC transport (rxn05170_c0), EC 3.6.3.18, 3.6.3.19, 3.A.1.1.-
   H2O [cytosol] + ATP [cytosol] + Maltose [extracellular space] → Maltose [cytosol] + ADP [cytosol] + Phosphate [cytosol] + H+ [cytosol]
   Genes: (k141_153_7100_5985 or k141_218_6400_7536) and k141_199_19614_20705

7. alpha or beta glcosidase (acting on maltotridecaose) (rxn90034_c0), EC 3.2.1.1
   Maltotridecaose-e0 + 6 H2O → D-Glucose + 6 Maltose  (extracellular space)
   Genes: k141_113_11711_13195

8. Pullulanase (exo, acting on n19-Starch with 3 alpha1-4 bonds) (rxn90044_c0), EC 3.2.1.41, 3.2.1.69
   3 H2O + starch (n=19, 3xalpha1-6, 15xalpha1-4)-e0 → 2 D-Glucose + Maltohexaose-e0 + Maltoundecaose-e0  (extracellular space)
   Genes: k141_113_2508_502

9. alpha or beta glcosidase (acting on maltoundecaose) (rxn90037_c0), EC 3.2.1.1
   5 H2O + Maltoundecaose-e0 → D-Glucose + 5 Maltose  (extracellular space)
   Genes: k141_113_11711_13195

10. alpha or beta glcosidase (acting on maltohexose) (rxn90036_c0), EC 3.2.1.1
   2 H2O + Maltohexaose-e0 → 3 Maltose  (extracellular space)
   Genes: k141_113_11711_13195

Genes: k141_132_3515_5284, k141_134_6224_5421, k141_162_16207_15494, k141_199_5988_7712, k141_202_6340_8151, k141_208_12600_11887, k141_213_19413_17674, k141_213_21146_19425, k141_214_734_2221, k141_214_3105_4895, k141_217_15070_14303, k141_218_7628_9055, k141_218_45076_46629, k141_94_1377_2699, k141_141_807_2654, k141_188_12712_11009, k141_199_7780_9540, k141_206_8292_9827, k141_218_116250_118016, k141_218_118235_119749, k141_145_2397_3824, k141_145_4782_6137, k141_153_7100_5985, k141_206_27207_27953, k141_218_6400_7536, k141_178_9193_10563, k141_198_3295_485, k141_199_19614_20705, k141_113_11711_13195, k141_113_2508_502